2014_05_05_model (marichards/methanococcus): genome-scale metabolic model of Methanococcus maripaludis S2
File 2014_05_05_model.mat in the GitHub repository marichards/methanococcus.
M_maripaludis_probanno.xml

The model has 708 reactions, 724 metabolites and 384 genes. Metabolites by compartment: cytosol 683, extracellular space 40, unstated 1.
The model file names no subsystems; reactions are grouped by the subsystem or pathway that their identifiers have in BiGG, VMH, KEGG or MetaCyc, so a group may be only a fragment of its pathway.

Subsystems (reactions, genes):
- Reactions with no subsystem: 202, 88
- Transport: 44, 33
- Exchange and demand reactions: 44, 0
- Porphyrin and chlorophyll metabolism: 41, 30
- Purine metabolism: 31, 24
- Pyrimidine metabolism: 28, 24
- Phenylalanine, tyrosine and tryptophan biosynthesis: 19, 17
- Glycine, serine and threonine metabolism: 18, 14
- Lipopolysaccharide biosynthesis: 18, 4
- Cysteine and methionine metabolism: 16, 13
- Ubiquinone and other terpenoid-quinone biosynthesis: 15, 8
- Glycolysis / Gluconeogenesis: 14, 15
- Methane metabolism: 12, 30
- Pantothenate and CoA biosynthesis: 11, 9
- Arginine and proline metabolism: 11, 7
- Histidine metabolism: 10, 12
- Terpenoid backbone biosynthesis: 10, 5
- Riboflavin metabolism: 9, 4
- Valine, leucine and isoleucine biosynthesis: 9, 6
- Nicotinate and nicotinamide metabolism: 9, 6
- Lysine biosynthesis: 9, 5
- Alanine, aspartate and glutamate metabolism: 8, 11
- Amino sugar and nucleotide sugar metabolism: 8, 5
- Folate biosynthesis: 7, 3
- Thiamine metabolism: 6, 4
- Pentose phosphate pathway: 5, 6
- Glutathione metabolism: 5, 5
- Streptomycin biosynthesis: 5, 2
- Citrate cycle (TCA cycle): 4, 6
- Peptidoglycan biosynthesis: 4, 4
- Propanoate metabolism: 4, 1
- Biotin metabolism: 4, 4
- Valine, leucine and isoleucine degradation: 3, 1
- Vitamin B6 metabolism: 3, 3
- Nitrogen metabolism: 3, 4
- One carbon pool by folate: 3, 1
- D-Glutamine and D-glutamate metabolism: 3, 0
- Lysine degradation: 2, 1
- superpathway of chorismate metabolism: 2, 1
- D-Alanine metabolism: 2, 1
- Glycerolipid metabolism: 2, 1
- Glyoxylate and dicarboxylate metabolism: 2, 3
- Pyruvate metabolism: 2, 2
- long-chain fatty acid activation: 2, 1
- Pentose and glucuronate interconversions: 2, 2
- Fructose and mannose metabolism: 2, 3
- Fatty acid biosynthesis: 2, 2
- Lipid A-core biosynthesis (E. coli K-12): 2, 0
- Taurine and hypotaurine metabolism: 2, 0
- beta-Alanine metabolism: 2, 1
- Benzoate degradation: 1, 2
- Selenocompound metabolism: 1, 1
- Butanoate metabolism: 1, 1
- Carbon fixation in photosynthetic organisms: 1, 2
- superpathway of purine nucleotides de novo biosynthesis II: 1, 1
- superpathway of histidine, purine, and pyrimidine biosynthesis: 1, 2
- Synthesis and degradation of ketone bodies: 1, 1
- Galactose metabolism: 1, 1
- Phenylalanine metabolism: 1, 3
- Polyketide sugar unit biosynthesis: 1, 1
- aerobic respiration I (cytochrome c): 1, 2
- enterobacterial common antigen biosynthesis: 1, 1
- rubber biosynthesis: 1, 1
- Carbon fixation pathways in prokaryotes: 1, 2
- (aminomethyl)phosphonate degradation: 1, 1
- aminopropanol phosphate biosynthesis II: 1, 0
- Tropane, piperidine and pyridine alkaloid biosynthesis: 1, 0
- Sulfur metabolism: 1, 1
- heptadecane biosynthesis: 1, 0
- L-lysine biosynthesis I: 1, 1
- L-isoleucine degradation I: 1, 0
- L-leucine degradation I: 1, 0
- Glycerophospholipid metabolism: 1, 0
- superpathway of (Kdo)2-lipid A biosynthesis: 1, 1
- ophiobolin F biosynthesis: 1, 1
- Fatty Acid Degradation: 1, 1
- Exchange: 1, 0

Biomass reaction GramNegativeBiomass auto biomass: 0.246697 L-Arginine + 0.00309647 CoA + 0.127801 L-Methionine + 35.5403 H2O + 0.427934 L-Alanine + 0.211073 L-Threonine + 0.00309647 NADP + 0.00309647 Mg + 0.00309647 Menaquinone_8 + 0.00309647 NAD + 0.00309647 Riboflavin + 40.1102 ATP + 0.200831 L-Aspartate + 0.50987 Glycine + 0.285438 L-Lysine + 0.179456 L-Serine + 0.00309647 Siroheme + 0.00309647 Fe2 + 0.0841036 CTP + 0.135407 GTP + 0.00309647 Putrescine + 0.00309647 Spermidine + 0.219088 L-Glutamate + 0.219088 L-Glutamine + 0.0214393 dATP + 0.0761465 L-Cysteine + 0.0214393 TTP + 0.375389 L-Leucine + 0.00309647 K + 0.00309647 S-Adenosyl-L-methionine + Protein_biosynthesis + 0.0908319 UTP + 0.120677 L-Tyrosine + DNA_replication + 0.00309647 Co2 + 0.200831 L-Asparagine + 0.00309647 FAD + 0.00309647 Ubiquinone-8 + 0.0250106 Bactoprenyl_diphosphate + 0.0472019 L-Tryptophan + 0.0106076 dCTP + 0.00309647 Pyridoxal_phosphate + 0.184355 L-Proline + 0.00309647 TPP + RNA_transcription + 0.241799 L-Isoleucine + 0.154519 L-Phenylalanine + 0.0106076 dGTP + 0.0792636 L-Histidine + 0.00309647 Cl- + 0.352233 L-Valine + 0.00309647 Sulfate + 0.00309647 2-Demethylmenaquinone_8 + 0.00309647 fe3 + 0.00309647 Mn2 + 0.0250106 Peptidoglycan_polymer_n_subunits + 0.010648 Isoheptadecanoylcardiolipin_B._subtilis + 0.010648 Stearoylcardiolipin_B._subtilis + 0.00309647 Cu2 + 0.010648 Diisoheptadecanoylphosphatidylethanolamine + 0.010648 Diisoheptadecanoylphosphatidylglycerol + 0.00309647 GSH + 0.010648 Dianteisoheptadecanoylphosphatidylethanolamine + 0.00309647 Ca2 + 0.010648 Dianteisoheptadecanoylphosphatidylglycerol + 0.00309647 5-Methyltetrahydrofolate + 0.00309647 Tetrahydrofolate + 0.0250106 core_oligosaccharide_lipid_A + 0.010648 Phosphatidylglycerol_dioctadecanoyl + 0.00309647 Calomide + 0.010648 Anteisoheptadecanoylcardiolipin_B._subtilis + 0.00309647 ACP + 0.010648 phosphatidylethanolamine_dioctadecanoyl + 0.00309647 10-Formyltetrahydrofolate + 0.00309647 Heme + 0.00309647 Zn2 => 40 H + 39.9969 Phosphate + 40 ADP + 0.484612 PPi + 0.00309647 Dimethylbenzimidazole + 0.00309647 apo-ACP + Biomass + 0.0250106 Peptidoglycan_polymer_n-1_subunits + 0.00309647 Cobinamide